AGORA2 Lachnoclostridium nov ERR2230115: Purine catabolism
Organism: Lachnoclostridium nov ERR2230115
8 reactions and 7 genes.
Reactions are grouped by the subsystem they have in other AGORA2 strains.

1. 5aizc decarboxylase (5AIZCDC), EC 4.1.1.21
   5-amino-1-(5-phospho-D-ribosyl)imidazole-4-carboxylate + H+ → 5-amino-1-(5-phospho-D-ribosyl)imidazole + CO2  (cytoplasm)
   Genes: (unknown gene and ERR2230115.contigs.RAST.CDS.2388) or ERR2230115.contigs.RAST.CDS.2388

2. Purine-Nucleoside Phosphorylase (Deoxyadenosine) (PUNP2), EC 2.4.2.1
   2-deoxyadenosine + phosphate ⇌ 2-Deoxy-D-ribose 1-phosphate + Adenine  (cytoplasm)
   Genes: ERR2230115.contigs.RAST.CDS.1826

3. Purine-Nucleoside Phosphorylase (Deoxyguanosine) (PUNP4), EC 2.4.2.1, 2.4.2.4
   Deoxyguanosine + phosphate ⇌ 2-Deoxy-D-ribose 1-phosphate + Guanine  (cytoplasm)
   Genes: ERR2230115.contigs.RAST.CDS.1826

4. Purine-Nucleoside Phosphorylase (Deoxyinosine) (PUNP6), EC 2.4.2.1, 2.4.2.4
   Deoxyinosine + phosphate ⇌ 2-Deoxy-D-ribose 1-phosphate + Hypoxanthine  (cytoplasm)
   Genes: ERR2230115.contigs.RAST.CDS.1826

5. Purine-Nucleoside Phosphorylase (Inosine) (PUNP5), EC 2.4.2.1, 2.4.2.15
   Inosine + phosphate ⇌ Hypoxanthine + alpha-D-Ribose 1-phosphate  (cytoplasm)
   Genes: ERR2230115.contigs.RAST.CDS.1826

6. Purine-Nucleoside Phosphorylase (Guanosine) (PUNP3), EC 2.4.2.1, 2.4.2.15
   Guanosine + phosphate ⇌ Guanine + alpha-D-Ribose 1-phosphate  (cytoplasm)
   Genes: ERR2230115.contigs.RAST.CDS.1826

7. Xanthine phosphoribosyltransferase, reversible (XPPTr), EC 2.4.2.22, 2.4.2.8
   Diphosphate + Xanthosine 5-phosphate ⇌ 5-Phospho-alpha-D-ribose 1-diphosphate + Xanthine  (cytoplasm)
   Genes: ERR2230115.contigs.RAST.CDS.398 or ERR2230115.contigs.RAST.CDS.2054

8. Xanthine:NAD+ Oxidoreductase (r0502), EC 1.17.1.4
   H2O + NAD+ + Xanthine → H+ + NADH + Urate  (cytoplasm)
   Genes: ERR2230115.contigs.RAST.CDS.1930 and ERR2230115.contigs.RAST.CDS.1931 and ERR2230115.contigs.RAST.CDS.1929